Path2Models BMID000000142298: Carbon fixation pathways in prokaryotes
Organism: Bordetella bronchiseptica (strain MO149)
32 reactions and 110 genes.
The model assigns no subsystems; reactions are grouped by the KEGG pathway of their KEGG reaction, so a group may be only a fragment of its pathway. Arrows are two-way because the pipeline did not curate directions.

1. Succinate:CoA ligase (ADP-forming) (MNXR4958_i), EC 6.2.1.4, 6.2.1.5
   ADP + phosphate + succinyl-CoA(5-) <=> CoA + succinate(2-) + ATP  (intracellular)
   Genes: BN115_2954 or BN115_2955
   KEGG R00405

2. Succinate:(acceptor) oxidoreductase (MNXR55430_i), EC 1.3.5.1, 1.3.99.1
   H(+) + succinate(2-) + FAD <=> H(+) + FADH2 + fumarate(2-)  (intracellular)
   Genes: BN115_0541 or BN115_1304 or BN115_1558 or BN115_3350 or BN115_3351 or BN115_3352 or BN115_3353
   KEGG R00408

3. (S)-malate hydro-lyase (fumarate-forming) (MNXR2338_i), EC 4.2.1.2
   H2O + fumarate(2-) <=> (S)-malate  (intracellular)
   Genes: BN115_0340 or BN115_0341 or BN115_3743 or BN115_3770
   KEGG R01082

4. (S)-malate:NAD+ oxidoreductase (MNXR3464_i), EC 1.1.1.299, 1.1.1.37, 1.1.1.38
   H(+) + NADH(2-) + oxaloacetate <=> NAD(+) + (S)-malate  (intracellular)
   Genes: BN115_3355
   KEGG R00342

5. succinyl-CoA:malate CoA-transferase (MNXR14596_i), EC 2.8.3.-
   succinyl-CoA(5-) + (S)-malate <=> (S)-malyl-CoA + succinate(2-)  (intracellular)
   Genes: BN115_2954 or BN115_2955
   KEGG R00406

6. (S)-3-Hydroxybutanoyl-CoA:NAD+ oxidoreductase (MNXR2899_i), EC 1.1.1.157, 1.1.1.211, 1.1.1.35
   H(+) + NADH(2-) + acetoacetyl-CoA(4-) <=> (S)-3-hydroxybutanoyl-CoA(4-) + NAD(+)  (intracellular)
   Genes: BN115_1694 or BN115_1696 or BN115_2370 or BN115_0403 or BN115_2676 or BN115_4259
   KEGG R01975

7. (S)-3-Hydroxybutanoyl-CoA hydro-lyase (MNXR1863_i), EC 4.2.1.-, 4.2.1.116, 4.2.1.17, 4.2.1.55
   H2O + crotonoyl-CoA(4-) <=> (S)-3-hydroxybutanoyl-CoA(4-)  (intracellular)
   Genes: BN115_0349 or BN115_0603 or BN115_0736 or BN115_1070 or BN115_1696 or BN115_3771 or BN115_4159 or BN115_4265 or BN115_4290 or BN115_3987 or BN115_4379 or BN115_4432
   KEGG R03026

8. 5-methyltetrahydrofolate:NAD+ oxidoreductase (MNXR3644_i), EC 1.5.1.20
   H(+) + NADH(2-) + (6R)-5,10-methylenetetrahydrofolate <=> 5-methyltetrahydrofolate(2-) + NAD(+)  (intracellular)
   Genes: BN115_0188
   KEGG R07168

9. isocitrate hydro-lyase (cis-aconitate-forming) (MNXR30609_i), EC 4.2.1.3
   H2O + cis-aconitate(3-) <=> isocitrate(3-)  (intracellular)
   Genes: BN115_1299 or BN115_1746 or BN115_1752 or BN115_3358
   KEGG R01900

10. Isocitrate:NADP+ oxidoreductase (decarboxylating) (MNXR31729_i), EC 1.1.1.42
   CO(2) + 2-oxoglutarate + NADPH <=> NADP(+) + isocitrate(3-)  (intracellular)
   Genes: BN115_3600
   KEGG R00267

11. 3-hydroxypropionate:NADP+ oxidoreductase (MNXR8993_i), EC 1.1.1.-, 1.1.1.298
   H(+) + 3-oxopropanoate + NADPH <=> NADP(+) + 3-hydroxypropanoate  (intracellular)
   Genes: BN115_1899
   KEGG R09289

12. 3-oxopropanoate:NADP+ oxidoreductase (CoA-malonylating) (MNXR8994_i), EC 1.2.1.-, 1.2.1.18, 1.2.1.75
   H(+) + malonyl-CoA(5-) + NADPH <=> CoA + 3-oxopropanoate + NADP(+)  (intracellular)
   Genes: BN115_0837 or BN115_2208 or BN115_3404
   KEGG R00740

13. 5,10-methylenetetrahydrofolate:NADP+ oxidoreductase (MNXR3642_i), EC 1.5.1.5
   (6R)-5,10-methylenetetrahydrofolate + NADP(+) <=> (6R)-5,10-methenyltetrahydrofolate + NADPH  (intracellular)
   Genes: BN115_2589 or BN115_3633
   KEGG R01220

14. 5,10-Methenyltetrahydrofolate 5-hydrolase (decyclizing) (MNXR3641_i), EC 3.5.4.9, 6.3.4.3
   H2O + (6R)-5,10-methenyltetrahydrofolate <=> H(+) + 10-formyltetrahydrofolate(2-)  (intracellular)
   Genes: BN115_2589 or BN115_3633
   KEGG R01655

15. Formate:tetrahydrofolate ligase (ADP-forming) (MNXR2319_i), EC 3.5.4.9, 6.3.4.3
   ATP + formate + (6S)-5,6,7,8-tetrahydrofolate <=> 10-formyltetrahydrofolate(2-) + ADP + phosphate  (intracellular)
   Genes: BN115_2862 or BN115_3690 or BN115_4177
   KEGG R00943

16. formate:NADP+ oxidoreductase (MNXR6148_i), EC 1.2.1.2, 1.2.1.43
   formate + NADP(+) <=> CO(2) + NADPH  (intracellular)
   Genes: BN115_1276 or BN115_1278 or BN115_1279 or BN115_1280 or BN115_2912 or BN115_2914 or BN115_2915
   KEGG R00134

17. phosphate:oxaloacetate carboxy-lyase (adding phosphate;phosphoenolpyruvate-forming) (MNXR4381_i), EC 4.1.1.31
   H(+) + oxaloacetate + phosphate <=> CO(2) + H2O + phosphoenolpyruvate  (intracellular)
   Genes: BN115_0405 or BN115_2680
   KEGG R00345

18. carbon-monoxide,water:ferredoxin oxidoreductase (MNXR8397_i), EC 1.2.7.4
   CO(2) + reduced ferredoxin <=> oxidized ferredoxin + H2O + carbon monoxide(1+)  (intracellular)
   Genes: BN115_0267 or BN115_0375 or BN115_0376
   KEGG R07157

19. pyruvate:ferredoxin 2-oxidoreductase (CoA-acetylating) (MNXR56605_i), EC 1.2.7.-, 1.2.7.1
   H(+) + CO(2) + reduced ferredoxin + acetyl-CoA(4-) <=> CoA + oxidized ferredoxin + pyruvate  (intracellular)
   Genes: BN115_2138 or BN115_2584 or BN115_2585 or BN115_2586 or BN115_3338 or BN115_3343 or BN115_4370 or BN115_4378 or BN115_4380 or BN115_4381
   KEGG R01196

20. 2-oxoglutarate:ferredoxin oxidoreductase (decarboxylating) (MNXR3972_i), EC 1.2.7.3
   2 H(+) + CO(2) + 2 reduced ferredoxin + succinyl-CoA(5-) <=> CoA + 2 oxidized ferredoxin + 2-oxoglutarate  (intracellular)
   Genes: BN115_2138 or BN115_2584 or BN115_3338 or BN115_3339 or BN115_3340 or BN115_4370
   KEGG R01197

21. Pyruvate:carbon-dioxide ligase (ADP-forming) (MNXR4112_i), EC 6.4.1.1
   pyruvate + ATP + bicarbonate <=> H(+) + oxaloacetate + ADP + phosphate  (intracellular)
   Genes: BN115_0583 or BN115_1521
   KEGG R00344

22. acetyl-CoA:oxaloacetate C-acetyltransferase [(pro-S)-carboxymethyl-forming, ADP-phosphorylating] (MNXR389_i), EC 2.3.3.8, 4.1.3.6
   CoA + citrate + ATP <=> acetyl-CoA(4-) + oxaloacetate + ADP + phosphate  (intracellular)
   Genes: BN115_2322 or BN115_3348 or BN115_0338 or BN115_0562 or BN115_2318 or BN115_2473 or BN115_3637 or BN115_3767
   KEGG R00352

23. Acetate:CoA ligase (AMP-forming) (MNXR453_i), EC 6.2.1.1
   diphosphate(3-) + AMP + acetyl-CoA(4-) <=> CoA + acetate + ATP  (intracellular)
   Genes: BN115_0588 or BN115_1095 or BN115_3366 or BN115_3397
   KEGG R00235

24. ATP:acetate phosphotransferase (MNXR390_i), EC 2.7.2.1, 2.7.2.15
   acetyl phosphate(2-) + ADP <=> acetate + ATP  (intracellular)
   Genes: BN115_1342
   KEGG R00315

25. Acetyl-CoA:acetyl-CoA C-acetyltransferase (MNXR341_i), EC 2.3.1.16, 2.3.1.9
   CoA + acetoacetyl-CoA(4-) <=> 2 acetyl-CoA(4-)  (intracellular)
   Genes: BN115_0521 or BN115_0587 or BN115_0639 or BN115_1697 or BN115_1787 or BN115_2011 or BN115_2369 or BN115_3270 or BN115_3932 or BN115_4604
   KEGG R00238

26. acetyl-CoA:phosphate acetyltransferase (MNXR4502_i), EC 2.3.1.8
   CoA + acetyl phosphate(2-) <=> acetyl-CoA(4-) + phosphate  (intracellular)
   Genes: BN115_1343
   KEGG R00230

27. Acetyl-CoA:carbon-dioxide ligase (ADP-forming) (MNXR358_i), EC 6.4.1.2
   H(+) + malonyl-CoA(5-) + ADP + phosphate <=> acetyl-CoA(4-) + ATP + bicarbonate  (intracellular)
   Genes: BN115_1520 or BN115_1526 or BN115_1639 or BN115_2434 or BN115_3444 or BN115_4065 or BN115_4066 or BN115_4411 or BN115_4412
   KEGG R00742

28. ATP:pyruvate,water phosphotransferase (MNXR4414_i), EC 2.7.9.2
   H2O + pyruvate + ATP <=> 2 H(+) + AMP + phosphoenolpyruvate + phosphate  (intracellular)
   Genes: BN115_2501 or BN115_3787
   KEGG R00199

29. citrate hydro-lyase (cis-aconitate-forming) (MNXR443_i), EC 4.2.1.3, 4.2.1.4
   H2O + cis-aconitate(3-) <=> citrate  (intracellular)
   Genes: BN115_1299 or BN115_1746 or BN115_1752 or BN115_3358
   KEGG R01325

30. 3-Hydroxypropionyl-CoA hydro-lyase (MNXR4458_i), EC 4.2.1.116, 4.2.1.17
   H2O + acryloyl-CoA(4-) <=> 3-hydroxypropanoyl-CoA(4-)  (intracellular)
   Genes: BN115_0349 or BN115_0603 or BN115_0736 or BN115_1070 or BN115_1696 or BN115_3771 or BN115_4159 or BN115_4265 or BN115_4290
   KEGG R03045

31. (3S)-citramalyl-CoA hydro-lyase (mesaconyl-C4-CoA-forming) (MNXR61082_i)
   (3S)-citramalyl-CoA(5-) <=> mesaconyl-C4-CoA + H2O  (intracellular)
   Genes: BN115_0595 or BN115_3769
   KEGG R09282

32. mesaconyl-CoA C1,C4-CoA-mutase (MNXR61083_i), EC 2.8.3.-
   mesaconyl-C4-CoA <=> mesaconyl-C1-CoA  (intracellular)
   Genes: BN115_0451
   KEGG R09283